Metabolic pathways - Thalassobaculum sp. OXR-137 (part 8 of 8)
KEGG pathway thar01100
Organism: Thalassobaculum sp. OXR-137 (Prokaryotes > Bacteria > Alphaproteobacteria > Thalassobaculum)
Projected from a reference pathway through KEGG orthologs, so not all of it need apply to this organism.

[Further reactions]
  (R)-2,3-Dihydroxypropane-1-sulfonate <=> (2R)-3-Sulfolactate. (R)-2,3-Dihydroxypropane-1-sulfonate + 2 NAD+ + H2O <=> (2R)-3-Sulfolactate + 2 NADH + 2 H+ (R09545, EC 1.1.1.308). Catalysed by sulfopropanediol 3-dehydrogenase: hisD (T8K17_21535).
  Peptide <=> L-Proline. Peptide + H2O <=> L-Proline + Peptide (R00135, EC 3.4.11.5). Catalysed by proline iminopeptidase: pip (T8K17_23920).
  (R)-Malate <=> Pyruvate. (R)-Malate + NAD+ <=> Pyruvate + CO2 + NADH + H+ (R00215, EC 1.1.1.83). Catalysed by tartrate dehydrogenase/decarboxylase / D-malate dehydrogenase: T8K17_02900, T8K17_10620.
  4-Hydroxy-2-oxoglutarate <=> Glyoxylate. 4-Hydroxy-2-oxoglutarate <=> Pyruvate + Glyoxylate (R00470, EC 4.1.3.42). Catalysed by 2-dehydro-3-deoxyphosphogluconate aldolase / (4S)-4-hydroxy-2-oxoglutarate aldolase: eda.
  L-Asparagine <=> L-Aspartate. L-Asparagine + H2O <=> L-Aspartate + Ammonia (R00485, EC 3.5.1.1). Catalysed by L-asparaginase: T8K17_01415, T8K17_21845.
  L-Asparagine <=> L-Aspartate. ATP + L-Aspartate + L-Glutamine + H2O <=> AMP + Diphosphate + L-Asparagine + L-Glutamate (R00578, EC 6.3.5.4). Catalysed by asparagine synthase (glutamine-hydrolysing): asnB (T8K17_15655), T8K17_16090, T8K17_25575.
  ITP <=> IMP. ITP + H2O <=> IMP + Diphosphate (R00720, EC 3.6.1.66). Catalysed by XTP/dITP diphosphohydrolase: rdgB; nucleoside triphosphate diphosphatase: mazG.
  ITP <=> IDP. ATP + IDP <=> ADP + ITP (R00722, EC 2.7.4.6). Catalysed by nucleoside-diphosphate kinase: ndk.
  Ethanol <=> Acetaldehyde. Ethanol + NAD+ <=> Acetaldehyde + NADH + H+ (R00754, EC 1.1.1.1). Catalysed by S-(hydroxymethyl)glutathione dehydrogenase / alcohol dehydrogenase: T8K17_17630; alcohol dehydrogenase, propanol-preferring: T8K17_23775.
  D-Ribose <=> D-Ribose 5-phosphate. ATP + D-Ribose <=> ADP + D-Ribose 5-phosphate (R01051, EC 2.7.1.15). Catalysed by ribokinase: T8K17_11990.
  O-Acetyl-L-homoserine <=> L-Homocysteine. O-Acetyl-L-homoserine + Hydrogen sulfide <=> L-Homocysteine + Acetate (R01287, EC 2.5.1.49). Catalysed by O-acetylhomoserine (thiol)-lyase: T8K17_08175, T8K17_09340, T8K17_19255.
  Phenyllactate <=> Phenylpyruvate. Phenyllactate + NAD+ <=> Phenylpyruvate + NADH + H+ (R01370, EC 1.1.1.237). Catalysed by hydroxycarboxylate dehydrogenase B: T8K17_02885, T8K17_19110.
  Phenyllactate <=> Phenylpyruvate. Phenyllactate + NADP+ <=> Phenylpyruvate + NADPH + H+ (R01371, EC 1.1.1.237). Catalysed by hydroxycarboxylate dehydrogenase B: T8K17_02885, T8K17_19110.
  Acyl-[acyl-carrier protein] <=> trans-2,3-Dehydroacyl-[acyl-carrier protein]. Acyl-[acyl-carrier protein] + NADP+ <=> trans-2,3-Dehydroacyl-[acyl-carrier protein] + NADPH + H+ (R01404, EC 1.3.1.10). Catalysed by enoyl-[acyl-carrier protein] reductase I: T8K17_05880, fabI.
  5-Methylcytosine <=> Thymine. 5-Methylcytosine + H2O <=> Thymine + Ammonia (R01411, EC 3.5.4.1). Catalysed by cytosine/creatinine deaminase: T8K17_21285.
  D-Xylose <=> D-Xylonolactone. D-Xylose + NAD+ <=> D-Xylonolactone + NADH + H+ (R01429, EC 1.1.1.175). Catalysed by D-xylose 1-dehydrogenase: T8K17_08795, T8K17_15455.
  Cob(I)alamin <=> Cobamide coenzyme. ATP + Cob(I)alamin <=> Triphosphate + Cobamide coenzyme (R01492, EC 2.5.1.17). Catalysed by cob(I)alamin adenosyltransferase: T8K17_06190; cob(I)alamin adenosyltransferase: cobO.
  Deoxycytidine <=> dCMP. dCMP + H2O <=> Deoxycytidine + Orthophosphate (R01664, EC 3.1.3.5, 3.1.3.89). Catalysed by 5'-nucleotidase: T8K17_03115; 5'/3'-nucleotidase: surE; 5'-nucleotidase: T8K17_13460.
  Pyridoxal <=> Pyridoxamine. Pyridoxamine + H2O + Oxygen <=> Pyridoxal + Ammonia + Hydrogen peroxide (R01710, EC 1.4.3.5). Catalysed by pyridoxamine 5'-phosphate oxidase: pdxH, T8K17_16365.
  Pyridoxal <=> Pyridoxine. Pyridoxine + Oxygen <=> Pyridoxal + Hydrogen peroxide (R01711, EC 1.4.3.5). Catalysed by pyridoxamine 5'-phosphate oxidase: pdxH, T8K17_16365.
  (R)-S-Lactoylglutathione <=> (R)-Lactate. (R)-S-Lactoylglutathione + H2O <=> Glutathione + (R)-Lactate (R01736, EC 3.1.2.6). Catalysed by hydroxyacylglutathione hydrolase: gloB (T8K17_04400).
  2-Keto-D-gluconic acid <=> D-Gluconic acid. D-Gluconic acid + FAD <=> 2-Keto-D-gluconic acid + FADH2 (R01741, EC 1.1.99.3). Catalysed by gluconate 2-dehydrogenase alpha chain: T8K17_13285; gluconate 2-dehydrogenase gamma chain: T8K17_13290.
  O-Acetyl-L-homoserine <=> L-Homoserine. Acetyl-CoA + L-Homoserine <=> CoA + O-Acetyl-L-homoserine (R01776, EC 2.3.1.31). Catalysed by homoserine O-acetyltransferase/O-succinyltransferase: T8K17_02960; homoserine O-succinyltransferase/O-acetyltransferase: metA.
  Quinate <=> 3-Dehydroquinate. Quinate + NAD+ <=> 3-Dehydroquinate + NADH + H+ (R01872, EC 1.1.1.24). Catalysed by quinate/shikimate dehydrogenase (NAD+): T8K17_09310.
  O-Acetyl-L-homoserine <=> L-Homocysteine. O-Acetyl-L-homoserine + Thiosulfate + Thioredoxin + H+ <=> L-Homocysteine + Sulfite + Thioredoxin disulfide + Acetate (R02026). Catalysed by cystathionine gamma-synthase: T8K17_21495; O-acetylhomoserine (thiol)-lyase: T8K17_08175, T8K17_09340, T8K17_19255.
  Imidazole-4-acetaldehyde <=> Imidazole-4-acetate. Imidazole-4-acetaldehyde + NAD+ + H2O <=> Imidazole-4-acetate + NADH + H+ (R04065, EC 1.2.1.3). Catalysed by aldehyde dehydrogenase (NAD+): T8K17_07250, T8K17_17595.
  Mannitol <=> D-Mannitol 1-phosphate. D-Mannitol 1-phosphate + H2O <=> Mannitol + Orthophosphate (R02167, EC 3.1.3.22). Catalysed by mannitol-1-/sugar-/sorbitol-6-phosphatase: T8K17_26080.
  Nicotinamide-beta-riboside <=> Nicotinamide. Nicotinamide-beta-riboside + Orthophosphate <=> Nicotinamide + alpha-D-Ribose 1-phosphate (R02294, EC 2.4.2.1). Catalysed by purine-nucleoside phosphorylase: T8K17_03325.
  Nicotinamide-beta-riboside <=> Nicotinamide D-ribonucleotide. Nicotinamide D-ribonucleotide + H2O <=> Nicotinamide-beta-riboside + Orthophosphate (R02323, EC 3.1.3.5). Catalysed by 5'-nucleotidase: T8K17_03115; 5'/3'-nucleotidase: surE.
  Nicotinamide D-ribonucleotide <=> NAD+. NAD+ + H2O <=> AMP + Nicotinamide D-ribonucleotide (R00103, EC 3.6.1.22, 3.6.1.9). Catalysed by NAD+ diphosphatase: nudC; nucleoside triphosphate diphosphatase: mazG.
  Nicotinamide D-ribonucleotide <=> NAD+. ATP + Nicotinamide D-ribonucleotide <=> Diphosphate + NAD+ (R00137, EC 2.7.7.18). Catalysed by nicotinate-nucleotide adenylyltransferase: T8K17_02580.
  Nicotinamide D-ribonucleotide <=> Nicotinate D-ribonucleotide. Nicotinamide D-ribonucleotide + H2O <=> Nicotinate D-ribonucleotide + Ammonia (R02322, EC 3.5.1.42). Catalysed by nicotinamide-nucleotide amidase: T8K17_18590.
  2-Dehydro-3-deoxy-L-rhamnonate <=> 2,4-Diketo-3-deoxy-L-fuconate. 2-Dehydro-3-deoxy-L-rhamnonate + NAD+ <=> 2,4-Diketo-3-deoxy-L-fuconate + NADH + H+ (R11339, EC 1.1.1.401). Catalysed by 2-dehydro-3-deoxy-L-rhamnonate dehydrogenase (NAD+): T8K17_08800.
  Deoxycytidine <=> Deoxyuridine. Deoxycytidine + H2O <=> Deoxyuridine + Ammonia (R02485, EC 3.5.4.5). Catalysed by cytidine deaminase: T8K17_10315.
  Deoxyuridine <=> dUMP. dUMP + H2O <=> Deoxyuridine + Orthophosphate (R02102, EC 3.1.3.5, 3.1.3.89). Catalysed by 5'-nucleotidase: T8K17_03115; 5'/3'-nucleotidase: surE; 5'-nucleotidase: T8K17_13460.
  Deoxyuridine <=> Uracil. Deoxyuridine + Orthophosphate <=> Uracil + 2-Deoxy-D-ribose 1-phosphate (R02484, EC 2.4.2.4, 2.4.2.1). Catalysed by thymidine phosphorylase: deoA; purine-nucleoside phosphorylase: T8K17_03325.
  (R)-Lactaldehyde <=> Methylglyoxal. (R)-Lactaldehyde + NAD+ <=> Methylglyoxal + NADH + H+ (R02527, EC 1.1.1.79). Catalysed by glyoxylate/hydroxypyruvate reductase: T8K17_08145, T8K17_08150.
  (R)-S-Lactoylglutathione <=> Methylglyoxal. (R)-S-Lactoylglutathione <=> Glutathione + Methylglyoxal (R02530, EC 4.4.1.5). Catalysed by lactoylglutathione lyase: T8K17_09405, gloA (T8K17_14600).
  beta-D-Fructose 6-phosphate <=> alpha-D-Glucose 6-phosphate. alpha-D-Glucose 6-phosphate <=> beta-D-Fructose 6-phosphate (R02740, EC 5.3.1.9). Catalysed by glucose-6-phosphate isomerase: T8K17_05845.
  2-Deoxy-D-ribose 1-phosphate <=> 2-Deoxy-D-ribose 5-phosphate (R02749, EC 5.4.2.7). Catalysed by phosphopentomutase: T8K17_04165.
  2-Deoxy-D-ribose 5-phosphate <=> D-Glyceraldehyde 3-phosphate. 2-Deoxy-D-ribose 5-phosphate <=> D-Glyceraldehyde 3-phosphate + Acetaldehyde (R01066, EC 4.1.2.4). Catalysed by deoxyribose-phosphate aldolase: deoC (T8K17_03330).
  2-Deoxy-D-ribose 5-phosphate <=> Deoxyribose. 2-Deoxy-D-ribose 5-phosphate + ADP <=> Deoxyribose + ATP (R02750, EC 2.7.1.15). Catalysed by ribokinase: T8K17_11990.
  3-Oxoacyl-[acyl-carrier protein] <=> (3R)-3-Hydroxyacyl-[acyl-carrier protein]. (3R)-3-Hydroxyacyl-[acyl-carrier protein] + NADP+ <=> 3-Oxoacyl-[acyl-carrier protein] + NADPH + H+ (R02767, EC 1.1.1.100). Catalysed by 3-oxoacyl-[acyl-carrier protein] reductase: T8K17_01115, T8K17_01200, T8K17_14615, fabG, T8K17_20285, T8K17_20475.
  (3R)-3-Hydroxyacyl-[acyl-carrier protein] <=> trans-2,3-Dehydroacyl-[acyl-carrier protein]. (3R)-3-Hydroxyacyl-[acyl-carrier protein] <=> trans-2,3-Dehydroacyl-[acyl-carrier protein] + H2O (R10208, EC 4.2.1.59). Catalysed by 3-hydroxyacyl-[acyl-carrier protein] dehydratase / trans-2-decenoyl-[acyl-carrier protein] isomerase: fabA; 3-hydroxyacyl-[acyl-carrier-protein] dehydratase: fabZ.
  UDP-N-acetylmuramoyl-L-alanine <=> UDP-N-acetylmuramoyl-L-alanyl-D-glutamate. ATP + UDP-N-acetylmuramoyl-L-alanine + D-Glutamate <=> ADP + Orthophosphate + UDP-N-acetylmuramoyl-L-alanyl-D-glutamate (R02783, EC 6.3.2.9). Catalysed by UDP-N-acetylmuramoylalanine--D-glutamate ligase: murD (T8K17_13010).
  UDP-N-acetylmuramoyl-L-alanyl-gamma-D-glutamyl-L-lysine <=> UDPMurNAc(oyl-L-Ala-D-gamma-Glu-L-Lys-D-Ala-D-Ala). ATP + UDP-N-acetylmuramoyl-L-alanyl-gamma-D-glutamyl-L-lysine + D-Alanyl-D-alanine <=> ADP + Orthophosphate + UDPMurNAc(oyl-L-Ala-D-gamma-Glu-L-Lys-D-Ala-D-Ala) (R04573, EC 6.3.2.10). Catalysed by UDP-N-acetylmuramoyl-tripeptide--D-alanyl-D-alanine ligase: murF.
  UDPMurNAc(oyl-L-Ala-D-gamma-Glu-L-Lys-D-Ala-D-Ala) <=> MurAc(oyl-L-Ala-D-gamma-Glu-L-Lys-D-Ala-D-Ala)-diphospho-undecaprenol. UDPMurNAc(oyl-L-Ala-D-gamma-Glu-L-Lys-D-Ala-D-Ala) + di-trans,poly-cis-Undecaprenyl phosphate <=> UMP + MurAc(oyl-L-Ala-D-gamma-Glu-L-Lys-D-Ala-D-Ala)-diphospho-undecaprenol (R05629, EC 2.7.8.13). Catalysed by phospho-N-acetylmuramoyl-pentapeptide-transferase: mraY.
  MurAc(oyl-L-Ala-D-gamma-Glu-L-Lys-D-Ala-D-Ala)-diphospho-undecaprenol <=> Undecaprenyl-diphospho-N-acetylmuramoyl-(N-acetylglucosamine)-L-alanyl-gamma-D-glutamyl-L-lysyl-D-alanyl-D-alanine. MurAc(oyl-L-Ala-D-gamma-Glu-L-Lys-D-Ala-D-Ala)-diphospho-undecaprenol + UDP-N-acetyl-alpha-D-glucosamine <=> Undecaprenyl-diphospho-N-acetylmuramoyl-(N-acetylglucosamine)-L-alanyl-gamma-D-glutamyl-L-lysyl-D-alanyl-D-alanine + UDP (R05662, EC 2.4.1.227). Catalysed by UDP-N-acetylglucosamine--N-acetylmuramyl-(pentapeptide) pyrophosphoryl-undecaprenol N-acetylglucosamine transferase: murG.
  XTP <=> Xanthosine 5'-phosphate. XTP + H2O <=> Xanthosine 5'-phosphate + Diphosphate (R02720, EC 3.6.1.66). Catalysed by XTP/dITP diphosphohydrolase: rdgB.
  Pantetheine <=> Pantetheine 4'-phosphate. ATP + Pantetheine <=> ADP + Pantetheine 4'-phosphate (R02971, EC 2.7.1.33). Catalysed by type III pantothenate kinase: T8K17_18855.
  UDP-N-acetylmuramoyl-L-alanine <=> UDP-N-acetylmuramate. ATP + UDP-N-acetylmuramate + L-Alanine <=> ADP + Orthophosphate + UDP-N-acetylmuramoyl-L-alanine (R03193, EC 6.3.2.8). Catalysed by UDP-N-acetylmuramate--alanine ligase: murC (T8K17_12995).
  O-Acetyl-L-homoserine <=> L-Cystathionine. O-Acetyl-L-homoserine + L-Cysteine <=> L-Cystathionine + Acetate (R03217, EC 2.5.1.48). Catalysed by cystathionine gamma-synthase: T8K17_21495.
  4-Trimethylammoniobutanal <=> 4-Trimethylammoniobutanoate. 4-Trimethylammoniobutanal + NAD+ + H2O <=> 4-Trimethylammoniobutanoate + NADH + H+ (R03283, EC 1.2.1.3). Catalysed by aldehyde dehydrogenase (NAD+): T8K17_07250, T8K17_17595.
  2-Carboxy-2,5-dihydro-5-oxofuran-2-acetate <=> 3-Carboxy-cis,cis-muconate (R03307, EC 5.5.1.2). Catalysed by 3-carboxy-cis,cis-muconate cycloisomerase: pcaB (T8K17_20060).
  3-Carboxy-cis,cis-muconate <=> 3,4-Dihydroxybenzoate. 3,4-Dihydroxybenzoate + Oxygen <=> 3-Carboxy-cis,cis-muconate (R01631, EC 1.13.11.3). Catalysed by protocatechuate 3,4-dioxygenase, alpha subunit: pcaG (T8K17_10145); protocatechuate 3,4-dioxygenase, beta subunit: pcaH (T8K17_10150).
  (R)-3-(4-Hydroxyphenyl)lactate <=> 3-(4-Hydroxyphenyl)pyruvate. (R)-3-(4-Hydroxyphenyl)lactate + NAD+ <=> 3-(4-Hydroxyphenyl)pyruvate + NADH + H+ (R03337, EC 1.1.1.237). Catalysed by hydroxycarboxylate dehydrogenase B: T8K17_02885, T8K17_19110.
  (R)-3-(4-Hydroxyphenyl)lactate <=> 3-(4-Hydroxyphenyl)pyruvate. (R)-3-(4-Hydroxyphenyl)lactate + NADP+ <=> 3-(4-Hydroxyphenyl)pyruvate + NADPH + H+ (R03339, EC 1.1.1.237). Catalysed by hydroxycarboxylate dehydrogenase B: T8K17_02885, T8K17_19110.
  2-Carboxy-2,5-dihydro-5-oxofuran-2-acetate <=> 2-Oxo-2,3-dihydrofuran-5-acetate. 2-Carboxy-2,5-dihydro-5-oxofuran-2-acetate <=> 2-Oxo-2,3-dihydrofuran-5-acetate + CO2 (R03470, EC 4.1.1.44). Catalysed by 4-carboxymuconolactone decarboxylase: pcaC (T8K17_01225), T8K17_13980, T8K17_14370.
  2',3'-Cyclic AMP <=> 3'-AMP. 2',3'-Cyclic AMP + H2O <=> 3'-AMP (R03537, EC 3.1.4.16). Catalysed by 2',3'-cyclic-nucleotide 2'-phosphodiesterase: T8K17_12315.
  3'-AMP <=> Adenosine. 3'-AMP + H2O <=> Adenosine + Orthophosphate (R01562, EC 3.1.3.6). Catalysed by 5'/3'-nucleotidase: surE.
  2',3'-Cyclic UMP <=> 3'-UMP. 2',3'-Cyclic UMP + H2O <=> 3'-UMP (R03538, EC 3.1.4.16). Catalysed by 2',3'-cyclic-nucleotide 2'-phosphodiesterase: T8K17_12315.
  3'-UMP <=> Uridine. 3'-UMP + H2O <=> Uridine + Orthophosphate (R01877, EC 3.1.3.6). Catalysed by 5'/3'-nucleotidase: surE.
  Carbamate <=> Carbamoyl phosphate. ATP + Carbamate <=> ADP + Carbamoyl phosphate (R01395, EC 6.3.5.5). Catalysed by carbamoyl-phosphate synthase large subunit: carB; carbamoyl-phosphate synthase small subunit: carA.
  D-Allose 6-phosphate <=> D-Allulose 6-phosphate (R09030, EC 5.3.1.6). Catalysed by ribose 5-phosphate isomerase B: rpiB.
  L-Selenocysteine <=> L-Alanine + Hydrogen selenide. L-Selenocysteine + Reduced acceptor <=> Hydrogen selenide + L-Alanine + Acceptor (R03599, EC 4.4.1.16). Catalysed by cysteine desulfurase / selenocysteine lyase: T8K17_15355.
  Phylloquinone <=> Phylloquinol. Phylloquinone + NADH + H+ <=> Phylloquinol + NAD+ (R03816, EC 1.6.5.2). Catalysed by NAD(P)H dehydrogenase (quinone): T8K17_19185; NAD(P)H dehydrogenase (quinone): wrbA.
  Glutaminyl-tRNA <=> L-Glutamyl-tRNA(Gln). Glutaminyl-tRNA + L-Glutamate + Orthophosphate + ADP <=> L-Glutamyl-tRNA(Gln) + L-Glutamine + ATP + H2O (R03905, EC 6.3.5.7). Catalysed by aspartyl-tRNA(Asn)/glutamyl-tRNA(Gln) amidotransferase subunit A: T8K17_02015, T8K17_14865, gatA (T8K17_20355), T8K17_21835, T8K17_21885, T8K17_24195; aspartyl-tRNA(Asn)/glutamyl-tRNA(Gln) amidotransferase subunit B: gatB (T8K17_20350); aspartyl-tRNA(Asn)/glutamyl-tRNA(Gln) amidotransferase subunit C: gatC (T8K17_20360).
  2',3'-Cyclic CMP <=> 3'-CMP. 2',3'-Cyclic CMP + H2O <=> 3'-CMP (R03929, EC 3.1.4.16). Catalysed by 2',3'-cyclic-nucleotide 2'-phosphodiesterase: T8K17_12315.
  3'-CMP <=> Cytidine. 3'-CMP + H2O <=> Cytidine + Orthophosphate (R02370, EC 3.1.3.6). Catalysed by 5'/3'-nucleotidase: surE.
  2-Hydroxyglutarate <=> 2-Hydroxyglutaryl-CoA. Acetyl-CoA + 2-Hydroxyglutarate <=> Acetate + 2-Hydroxyglutaryl-CoA (R04000, EC 2.8.3.12). Catalysed by glutaconate CoA-transferase, subunit A: T8K17_16680.
  3-Hydroxyisovaleryl-CoA <=> 3-Methylcrotonyl-CoA. 3-Hydroxyisovaleryl-CoA <=> 3-Methylcrotonyl-CoA + H2O (R04137, EC 4.2.1.17). Catalysed by enoyl-CoA hydratase: T8K17_04230.
  (2S,3S)-3-Hydroxy-2-methylbutanoyl-CoA <=> 2-Methylbut-2-enoyl-CoA. (2S,3S)-3-Hydroxy-2-methylbutanoyl-CoA <=> 2-Methylbut-2-enoyl-CoA + H2O (R04204, EC 4.2.1.17). Catalysed by enoyl-CoA hydratase: T8K17_04230.
  2-Methylbut-2-enoyl-CoA <=> (S)-2-Methylbutanoyl-CoA. (S)-2-Methylbutanoyl-CoA + Acceptor <=> 2-Methylbut-2-enoyl-CoA + Reduced acceptor (R03172, EC 1.3.8.7). Catalysed by acyl-CoA dehydrogenase: T8K17_01010, T8K17_07190, T8K17_07390, T8K17_16780, T8K17_20000.
  trans-3-Hydroxy-L-proline <=> 1-Pyrroline-2-carboxylate. trans-3-Hydroxy-L-proline <=> 1-Pyrroline-2-carboxylate + H2O (R04374, EC 4.2.1.77). Catalysed by trans-L-3-hydroxyproline dehydratase: T8K17_16140.
  O-1-Alk-1-enyl-2-acyl-sn-glycero-3-phosphoethanolamine <=> 2-Acyl-1-(1-alkenyl)-sn-glycero-3-phosphate. O-1-Alk-1-enyl-2-acyl-sn-glycero-3-phosphoethanolamine + H2O <=> 2-Acyl-1-(1-alkenyl)-sn-glycero-3-phosphate + Ethanolamine (R07385, EC 3.1.4.4). Catalysed by phospholipase D1/2: T8K17_16135.
  Cortolone <=> Tetrahydrocortisone. Cortolone + NAD+ <=> Tetrahydrocortisone + NADH + H+ (R04831, EC 1.1.1.53). Catalysed by 3alpha(or 20beta)-hydroxysteroid dehydrogenase: T8K17_15080.
  Cortol <=> Urocortisol. Cortol + NAD+ <=> Urocortisol + NADH + H+ (R04834, EC 1.1.1.53). Catalysed by 3alpha(or 20beta)-hydroxysteroid dehydrogenase: T8K17_15080.
  Pregnanediol <=> Pregnanolone. Pregnanediol + NAD+ <=> Pregnanolone + NADH + H+ (R04847, EC 1.1.1.53). Catalysed by 3alpha(or 20beta)-hydroxysteroid dehydrogenase: T8K17_15080.
  3-(3-Hydroxyphenyl)propanoic acid <=> 3-(2,3-Dihydroxyphenyl)propanoate. 3-(3-Hydroxyphenyl)propanoic acid + Oxygen + NADH + H+ <=> 3-(2,3-Dihydroxyphenyl)propanoate + H2O + NAD+ (R06786, EC 1.14.13.127). Catalysed by 3-(3-hydroxy-phenyl)propionate hydroxylase: T8K17_15025.
  5-Hydroxyindoleacetaldehyde <=> 5-Hydroxyindoleacetate. 5-Hydroxyindoleacetaldehyde + NAD+ + H2O <=> 5-Hydroxyindoleacetate + H+ + NADH (R04903, EC 1.2.1.3). Catalysed by aldehyde dehydrogenase (NAD+): T8K17_07250, T8K17_17595.
  5-Hydroxykynurenamine <=> 5-Hydroxykynurenine. 5-Hydroxykynurenamine + CO2 <=> 5-Hydroxykynurenine (R04909, EC 4.1.1.28). Catalysed by aromatic-L-amino-acid/L-tryptophan decarboxylase: T8K17_17270.
  Se-Methyl-L-selenocysteine <=> Methaneselenol. Se-Methyl-L-selenocysteine + H2O <=> Pyruvate + Ammonia + Methaneselenol (R09366, EC 4.4.1.1). Catalysed by cystathionine gamma-lyase: T8K17_09625.
  L-Selenocysteine <=> L-Selenocystathionine. O-Phosphorylhomoserine + L-Selenocysteine <=> L-Selenocystathionine + Orthophosphate (R04944, EC 2.5.1.48). Catalysed by cystathionine gamma-synthase: T8K17_21495.
  L-Selenocystathionine <=> Selenohomocysteine. L-Selenocystathionine + H2O <=> Selenohomocysteine + Ammonia + Pyruvate (R04941, EC 4.4.1.13). Catalysed by cysteine-S-conjugate beta-lyase: metC; cysteine-S-conjugate beta-lyase: T8K17_09800.
  Selenohomocysteine <=> L-Selenomethionine. Selenohomocysteine + 5-Methyltetrahydropteroyltri-L-glutamate <=> L-Selenomethionine + Tetrahydropteroyltri-L-glutamate (R09365, EC 2.1.1.13, 2.1.1.14). Catalysed by 5-methyltetrahydrofolate--homocysteine methyltransferase: bmt, T8K17_10775, metH; 5-methyltetrahydropteroyltriglutamate--homocysteine methyltransferase: T8K17_00755.
  L-Selenomethionine <=> Methaneselenol. L-Selenomethionine + H2O <=> Methaneselenol + Ammonia + 2-Oxobutanoate (R04770, EC 4.4.1.1). Catalysed by cystathionine gamma-lyase: T8K17_09625.
  L-Selenomethionine <=> Selenomethionyl-tRNA(Met). ATP + L-Selenomethionine + tRNA(Met) <=> AMP + Diphosphate + Selenomethionyl-tRNA(Met) (R04773, EC 6.1.1.10). Catalysed by methionyl-tRNA synthetase: metG (T8K17_18130).
  L-Selenocysteine <=> L-Selenocystathionine. O-Succinyl-L-homoserine + L-Selenocysteine <=> L-Selenocystathionine + Succinate (R04946, EC 2.5.1.48). Catalysed by cystathionine gamma-synthase: T8K17_21495.
  2',3'-Cyclic GMP <=> Guanosine 3'-phosphate. 2',3'-Cyclic GMP + H2O <=> Guanosine 3'-phosphate (R05135, EC 3.1.4.16). Catalysed by 2',3'-cyclic-nucleotide 2'-phosphodiesterase: T8K17_12315.
  Guanosine 3'-phosphate <=> Guanosine. Guanosine 3'-phosphate + H2O <=> Guanosine + Orthophosphate (R02148, EC 3.1.3.6). Catalysed by 5'/3'-nucleotidase: surE.
  trans-3-Chloroacrylic acid <=> trans-3-Chloroallyl aldehyde. trans-3-Chloroallyl aldehyde + H2O <=> trans-3-Chloroacrylic acid + 2 H+ (R05237, EC 1.2.1.3). Catalysed by aldehyde dehydrogenase (NAD+): T8K17_07250, T8K17_17595.
  trans-3-Chloroallyl aldehyde <=> trans-3-Chloro-2-propene-1-ol. trans-3-Chloro-2-propene-1-ol + NAD+ <=> trans-3-Chloroallyl aldehyde + NADH + H+ (R05233, EC 1.1.1.1). Catalysed by S-(hydroxymethyl)glutathione dehydrogenase / alcohol dehydrogenase: T8K17_17630; alcohol dehydrogenase, propanol-preferring: T8K17_23775.
  cis-3-Chloroacrylic acid <=> cis-3-Chloroallyl aldehyde. cis-3-Chloroallyl aldehyde + H2O <=> cis-3-Chloroacrylic acid + 2 H+ (R05238, EC 1.2.1.3). Catalysed by aldehyde dehydrogenase (NAD+): T8K17_07250, T8K17_17595.
  cis-3-Chloroallyl aldehyde <=> cis-3-Chloro-2-propene-1-ol. cis-3-Chloro-2-propene-1-ol + NAD+ <=> cis-3-Chloroallyl aldehyde + NADH + H+ (R05234, EC 1.1.1.1). Catalysed by S-(hydroxymethyl)glutathione dehydrogenase / alcohol dehydrogenase: T8K17_17630; alcohol dehydrogenase, propanol-preferring: T8K17_23775.
  Chloroacetic acid <=> Chloroacetaldehyde. Chloroacetaldehyde + NAD+ + H2O <=> Chloroacetic acid + NADH + H+ (R05286, EC 1.2.1.3). Catalysed by aldehyde dehydrogenase (NAD+): T8K17_07250, T8K17_17595.
  Chloroacetic acid <=> Glycolate. Chloroacetic acid + H2O <=> Glycolate + Hydrochloric acid (R05287, EC 3.8.1.2, 3.8.1.3). Catalysed by 2-haloacid dehalogenase: T8K17_01410, T8K17_06610, T8K17_17470, T8K17_22035; haloacetate dehalogenase: T8K17_05895, T8K17_16895.
  cis-2-Chloro-4-carboxymethylenebut-2-en-1,4-olide <=> 2-Chloromaleylacetate. cis-2-Chloro-4-carboxymethylenebut-2-en-1,4-olide + H2O <=> 2-Chloromaleylacetate (R05511, EC 3.1.1.45). Catalysed by carboxymethylenebutenolidase: T8K17_04900, T8K17_10450, T8K17_17115.
  1-Carboxybiuret <=> Urea-1,3-dicarboxylate. 1-Carboxybiuret + H2O <=> Urea-1,3-dicarboxylate + Ammonia (R12333, EC 3.5.1.131). Catalysed by 1-carboxybiuret hydrolase: T8K17_00200.
  L-Allothreonine <=> Glycine. L-Allothreonine <=> Glycine + Acetaldehyde (R06171, EC 4.1.2.48). Catalysed by threonine aldolase: T8K17_14465, ltaE.
  (R,R)-Tartaric acid <=> 2-Hydroxy-3-oxosuccinate. (R,R)-Tartaric acid + NAD+ <=> 2-Hydroxy-3-oxosuccinate + NADH + H+ (R06180, EC 1.1.1.93). Catalysed by tartrate dehydrogenase/decarboxylase / D-malate dehydrogenase: T8K17_02900, T8K17_10620.
  4-Fluorocatechol <=> 3-Fluoro-cis,cis-muconate. 4-Fluorocatechol + Oxygen <=> 3-Fluoro-cis,cis-muconate (R08115, EC 1.13.11.1). Catalysed by catechol 1,2-dioxygenase: T8K17_03120.
  4-Fluoromuconolactone <=> 2-Maleylacetate. 4-Fluoromuconolactone + H2O <=> 2-Maleylacetate + Hydrofluoric acid (R08121, EC 3.1.1.45). Catalysed by carboxymethylenebutenolidase: T8K17_04900, T8K17_10450, T8K17_17115.
  Chlorophyll b <=> Chlorophyllide b. Chlorophyllide b + Phytyl diphosphate <=> Chlorophyll b + Diphosphate (R09067, EC 2.5.1.62). Catalysed by chlorophyll/bacteriochlorophyll a synthase: chlG.
  Biotin sulfoxide <=> Biotin. Biotin sulfoxide + NADPH + H+ <=> Biotin + NADP+ + H2O (R10127, EC 1.-.-.-). Catalysed by biotin/methionine sulfoxide reductase: T8K17_24385.
  2-Dehydro-3-deoxy-L-fuconate <=> 2,4-Diketo-3-deoxy-L-fuconate. 2-Dehydro-3-deoxy-L-fuconate + NAD+ <=> 2,4-Diketo-3-deoxy-L-fuconate + NADH + H+ (R10690, EC 1.1.1.434). Catalysed by 2-dehydro-3-deoxy-L-fuconate 4-dehydrogenase: T8K17_24370.
  (S)-2-Aminobutanoate <=> 2-Oxobutanoate. (S)-2-Aminobutanoate + 2-Oxoglutarate <=> 2-Oxobutanoate + L-Glutamate (R10991, EC 2.6.1.42). Catalysed by branched-chain amino acid aminotransferase: T8K17_10205, T8K17_12945, T8K17_13445, T8K17_17655.
  (S)-2-Aminobutanoate <=> gamma-L-Glutamyl-L-2-aminobutyrate. ATP + L-Glutamate + (S)-2-Aminobutanoate <=> ADP + Orthophosphate + gamma-L-Glutamyl-L-2-aminobutyrate (R10993, EC 6.3.2.2). Catalysed by glutamate---cysteine ligase: T8K17_03555.
  gamma-L-Glutamyl-L-2-aminobutyrate <=> Ophthalmate. ATP + gamma-L-Glutamyl-L-2-aminobutyrate + Glycine <=> ADP + Orthophosphate + Ophthalmate (R10994, EC 6.3.2.3). Catalysed by glutathione synthase: gshB.
  H. pylori KDO2-lipid IVA <=> Stearoyl-KDO2-lipid IVA. Octadecanoyl-[acyl-carrier protein] + H. pylori KDO2-lipid IVA <=> Stearoyl-KDO2-lipid IVA + Acyl-carrier protein (R12193, EC 2.3.1.-). Catalysed by Kdo2-lipid IVA lauroyltransferase/acyltransferase: T8K17_14810.
  Acyl-[acyl-carrier protein] <=> Acyl phosphate. Acyl-[acyl-carrier protein] + Orthophosphate <=> Acyl phosphate + Acyl-carrier protein (R12240, EC 2.3.1.274). Catalysed by phosphate acyltransferase: plsX (T8K17_18735).
  (2R)-2-Hydroxy-4-(methylsulfanyl)butanoate <=> (2R)-4-(Dimethylsulfaniumyl)-2-hydroxybutanoate. S-Adenosyl-L-methionine + (2R)-2-Hydroxy-4-(methylsulfanyl)butanoate <=> S-Adenosyl-L-homocysteine + (2R)-4-(Dimethylsulfaniumyl)-2-hydroxybutanoate (R12666, EC 2.1.1.373). Catalysed by 2-hydroxy-4-(methylsulfanyl)butanoate S-methyltransferase: T8K17_10035.
  2-Aminoethylphosphonate <=> Phosphonoacetaldehyde. 2-Aminoethylphosphonate + Oxygen + H2O <=> Phosphonoacetaldehyde + Ammonia + Hydrogen peroxide (R13389, EC 1.5.3.27). Catalysed by 2-(methylaminoethyl)phosphonate oxidase: T8K17_22055.
  Acyl-[acyl-carrier protein] + Malonyl-[acyl-carrier protein] <=> 3-Oxoacyl-[acyl-carrier protein] + CO2 + Acyl-carrier protein (R02768, EC 2.3.1.179, 2.3.1.41). Catalysed by 3-oxoacyl-[acyl-carrier-protein] synthase I: fabB; 3-oxoacyl-[acyl-carrier-protein] synthase II: fabF.

[Other genes on the map]
  ccoN (T8K17_09695): cytochrome-c oxidase, cbb3-type subunit I [K00404; EC 7.1.1.9]
  ccoO (T8K17_09690): cytochrome c oxidase cbb3-type subunit II [K00405]
  ccoP (T8K17_09680): cytochrome c oxidase cbb3-type subunit III [K00406]
  petA (T8K17_11500): ubiquinol-cytochrome c reductase iron-sulfur subunit [K00411; EC 7.1.1.8]
  T8K17_03050: F0F1 ATP synthase subunit A [K02108]
  T8K17_03060: F0F1 ATP synthase subunit B' [K02109]
  atpF (T8K17_03065): F0F1 ATP synthase subunit B [K02109]
  T8K17_03055: ATP synthase subunit C family protein [K02110]
  atpA (T8K17_02660): F0F1 ATP synthase subunit alpha [K02111; EC 7.1.2.2, 7.2.2.1]
  atpD (T8K17_02650): F0F1 ATP synthase subunit beta [K02112; EC 7.1.2.2, 7.2.2.1]
  T8K17_02665: F0F1 ATP synthase subunit delta [K02113]
  T8K17_02645: F0F1 ATP synthase subunit epsilon [K02114]
  T8K17_02655: F0F1 ATP synthase subunit gamma [K02115]
  ctaD (T8K17_05950): cytochrome c oxidase subunit I [K02274; EC 7.1.1.9]
  ctaD (T8K17_24635): cytochrome c oxidase subunit I [K02274, K15408; EC 7.1.1.9, 7.1.1.9]
  coxB (T8K17_05945): cytochrome c oxidase subunit II [K02275; EC 7.1.1.9]
  coxB (T8K17_24640): cytochrome c oxidase subunit II [K02275; EC 7.1.1.9]
  T8K17_05970: cytochrome c oxidase subunit 3 [K02276; EC 7.1.1.9]
  T8K17_25440: glycosyltransferase family 9 protein [K02849; EC 2.4.99.25]
  T8K17_13030: penicillin-binding protein 2 [K03587; EC 3.4.16.4]
  mtgA (T8K17_22615): monofunctional biosynthetic peptidoglycan transglycosylase [K03814; EC 2.4.99.28]
  T8K17_03945: PBP1A family penicillin-binding protein [K05366; EC 2.4.99.28, 3.4.16.4]
  T8K17_24205: penicillin-binding protein 1A [K05366; EC 2.4.99.28, 3.4.16.4]
  mrdA (T8K17_00555): penicillin-binding protein 2 [K05515; EC 3.4.16.4]
  T8K17_10970: D-alanyl-D-alanine carboxypeptidase family protein [K07258; EC 3.4.16.4]
  T8K17_18115: D-alanyl-D-alanine carboxypeptidase family protein [K07258; EC 3.4.16.4]
  T8K17_02995: cytochrome c family protein [K08738]
  T8K17_11700: c-type cytochrome [K08738]

[Modules complete in this genome]
  Valine/isoleucine biosynthesis, pyruvate => valine / 2-oxobutanoate => isoleucine (M00019)
  Serine biosynthesis, glycerate-3P => serine (M00020)
  Cysteine biosynthesis, serine => cysteine (M00021)
  Shikimate pathway, phosphoenolpyruvate + erythrose-4P => chorismate (M00022)
  Tryptophan biosynthesis, chorismate => tryptophan (M00023)
  C10-C20 isoprenoid biosynthesis, bacteria (M00364)
  Histidine biosynthesis, PRPP => histidine (M00026)
  Ornithine biosynthesis, glutamate => ornithine (M00028)
  Methionine degradation (M00035)
  Pyrimidine degradation, uracil => beta-alanine, thymine => 3-aminoisobutanoate (M00046)
  De novo purine biosynthesis, PRPP + glutamine => IMP (M00048)
  Adenine ribonucleotide biosynthesis, IMP => ADP,ATP (M00049)
  Guanine ribonucleotide biosynthesis, IMP => GDP,GTP (M00050)
  Pyrimidine ribonucleotide biosynthesis, UMP => UDP/UTP,CDP/CTP (M00052)
  Cytochrome c oxidase, cbb3-type (M00156)
  Deoxyribonucleotide biosynthesis, ADP/GDP/CDP/UDP => dATP/dGTP/dCTP/dUTP (M00053)
  Leucine degradation, leucine => acetoacetate + acetyl-CoA (M00036)
  beta-Oxidation, acyl-CoA synthesis (M00086)
  ADP-LDmanHep biosynthesis, sedoheptulose-7P => ADP-LDmanHep (M00064)
  C1-unit interconversion, prokaryotes (M00140)
  Cysteine biosynthesis, homocysteine + serine => cysteine (M00338)
  NADH:quinone oxidoreductase, prokaryotes (M00144)
  Succinate dehydrogenase, prokaryotes (M00149)
  Citrate cycle, first carbon oxidation, oxaloacetate => 2-oxoglutarate (M00010)
  Citrate cycle, second carbon oxidation, 2-oxoglutarate => oxaloacetate (M00011)
  Glyoxylate cycle (M00012)
  Glycolysis, core module involving three-carbon compounds (M00002)
  Gluconeogenesis, oxaloacetate => fructose-6P (M00003)
  PRPP biosynthesis, ribose-5P => PRPP (M00005)
  Glycolysis (Embden-Meyerhof pathway), glucose => pyruvate (M00001)
  Glutathione biosynthesis, glutamate => glutathione (M00118)
  Pentose phosphate pathway, non-oxidative phase, fructose-6P => ribose-5P (M00007)
  Citrate cycle (TCA cycle, Krebs cycle) (M00009)
  Proline biosynthesis, glutamate => proline (M00015)
  Lysine biosynthesis, succinyl-DAP pathway, aspartate => lysine (M00016)
  Methionine biosynthesis, aspartate => homoserine => methionine (M00017)
  Threonine biosynthesis, aspartate => homoserine => threonine (M00018)
  Coenzyme A biosynthesis, pantothenate => CoA (M00120)
  Heme biosynthesis, plants and bacteria, glutamate => heme (M00121)
  C5 isoprenoid biosynthesis, non-mevalonate pathway (M00096)
  Lycopene biosynthesis, geranylgeranyl-PP => lycopene (M00097)
  Propanoyl-CoA metabolism, propanoyl-CoA => succinyl-CoA (M00741)
  Assimilatory sulfate reduction, sulfate => H2S (M00176)
  Cytochrome bc1 complex respiratory unit (M00151)
  Cytochrome c oxidase, prokaryotes (M00155)
  UDP-Glc biosynthesis, Glc => UDP-Glc (M00549)
  Betaine biosynthesis, choline => betaine (M00555)
  Glycine cleavage system (M00621)
  Isoleucine biosynthesis, threonine => 2-oxobutanoate => isoleucine (M00570)
  F-type ATPase, prokaryotes and chloroplasts (M00157)
  Leucine biosynthesis, 2-oxoisovalerate => 2-oxoisocaproate (M00432)
  Fatty acid biosynthesis, initiation (M00082)
  Fatty acid biosynthesis, elongation (M00083)
  Pyruvate oxidation, pyruvate => acetyl-CoA (M00307)
  beta-Oxidation (M00087)
  Phosphatidylethanolamine (PE) biosynthesis, PA => PS => PE (M00093)
  CAM (Crassulacean acid metabolism), light (M00169)
  Arginine biosynthesis, ornithine => arginine (M00844)
  Siroheme biosynthesis, glutamyl-tRNA => siroheme (M00846)
  dTDP-L-Rha biosynthesis, Glc-1P => dTDP-L-Rha (M00793)
  Glycogen biosynthesis, glucose-1P => glycogen/starch (M00854)
  Lipoic acid biosynthesis, plants and bacteria, octanoyl-ACP => dihydrolipoyl-E2/H (M00881)
  Molybdenum cofactor biosynthesis, GTP => molybdenum cofactor (M00880)
  Proline degradation, proline => glutamate (M00970)
  UDP-GlcNAc biosynthesis, prokaryotes, Fru-6P => UDP-GlcNAc (M00909)
  Adenine ribonucleotide degradation, AMP => Urate (M00958)
  Thiamine salvage pathway, HMP/HET => TMP (M00899)
  UDP-MurNAc biosynthesis, Fru-6P => UDP-MurNAc (M00995)
  UDP-Xyl/L-Ara biosynthesis, UDP-Glc => UDP-Xyl => UDP-L-Ala (M00997)
  Spirilloxanthin biosynthesis, bacteria, lycopene => spirilloxanthin (M01039)
  UDP-GlcA/GalA biosynthesis, UDP-Glc => UDP-GlcA => UDP-GalA (M00999)
  UDP-Galf biosynthesis, UDP-Glc => UDP-Galf (M01004)
  GDP-Man biosynthesis, Fru-6P => GDP-Man (M01000)
